Organism: Bos taurus
Category: Metabolic

Summary:
A triglyceride (TG, triacylglycerol, TAG, or triacylglyceride) is an ester derived from glycerol and three fatty acids. Triglycerides are the main constituents of body fat in humans and other animals, as well as vegetable fat. They are also present in the blood to enable the bidirectional transference of adipose fat and blood glucose from the liver, and are a major component of human skin oils (Wikipedia). De novo biosynthesis of triglycerides is also known as the phosphatidic acid pathway, and it is mainly associated with the liver and adipose tissue. All membrane-localized enzymes are coloured dark green in the image. First, dihydroxyacetone phosphate (or glycerone phosphate) from glycolysis is used by the cytosolic enzyme glycerol-3-phosphate dehydrogenase [NAD(+)] to synthesize sn-glycerol 3-phosphate. Second, the mitochondrial outer membrane enzyme glycerol-3-phosphate acyltransferase esterifies an acyl-group to the sn-1 position of sn-glycerol 3-phosphate to form 1-acyl-sn-glycerol 3-phosphate (lysophosphatidic acid or LPA). The next three steps are localized to the endoplasmic reticulum membrane. The enzyme 1-acyl-sn-glycerol-3-phosphate acyltransferase converts LPA into phosphatidic acid (1,2-diacyl-sn-glycerol 3-phosphate) by esterifying an acyl-group to the sn-2 position of the glycerol backbone. Next, magnesium-dependent phosphatidate phosphatase catalyzes the conversion of phosphatidic acid into diacylglycerol. Last, the enzyme diacylglycerol O-acyltransferase synthesizes triacylglycerol from diacylglycerol and a fatty acyl-CoA.

Reactions:
1. NADH + Dihydroxyacetone phosphate + Hydrogen Ion => NAD + Glycerol 3-phosphate; catalyst: Glycerol-3-phosphate dehydrogenase [NAD(+)], cytoplasmic (GPD1)
2. Oleoyl-CoA + Glycerol 3-phosphate => Coenzyme A + LPA(18:1(9Z)/0:0); catalyst: Dihydroxyacetone phosphate acyltransferase (GNPAT)
3. Transport: LPA(18:1(9Z)/0:0) [Mitochondrial Outer Membrane] => LPA(18:1(9Z)/0:0) [Endoplasmic Reticulum Membrane]
4. Linoleoyl-CoA + LPA(18:1(9Z)/0:0) => Coenzyme A + PA(18:1(9Z)/18:2(9Z,12Z)); catalyst: 1-acyl-sn-glycerol-3-phosphate acyltransferase alpha (AGPAT1)
5. Water + PA(18:1(9Z)/18:2(9Z,12Z)) => DG(18:1(9Z)/18:2(9Z,12Z)/0:0) + Phosphate; catalyst: Lipin 1 (LPIN1)
6. DG(18:1(9Z)/18:2(9Z,12Z)/0:0) + Meadoyl-CoA => Coenzyme A + TG(18:1(9Z)/18:2(9Z,12Z)/20:3(5Z,8Z,11Z)); catalyst: Diacylglycerol O-acyltransferase 1 (DGAT1)

Linked pathways:
Glycolysis via Dihydroxyacetone phosphate

Proteins:
Glycerol-3-phosphate dehydrogenase [NAD(+)], cytoplasmic (GPD1, Q5EA88); Dihydroxyacetone phosphate acyltransferase (GNPAT, A4IF87); Lipin 1 (LPIN1, E1BPE8); Diacylglycerol O-acyltransferase 1 (DGAT1, Q8MK44); 1-acyl-sn-glycerol-3-phosphate acyltransferase alpha (AGPAT1, Q95JH2)

Metabolites:
Coenzyme A; DG(18:1(9Z)/18:2(9Z,12Z)/0:0); Dihydroxyacetone phosphate; Glycerol 3-phosphate; Hydrogen Ion; LPA(18:1(9Z)/0:0); Linoleoyl-CoA; Meadoyl-CoA; NAD; NADH; Oleoyl-CoA; PA(18:1(9Z)/18:2(9Z,12Z)); Phosphate; TG(18:1(9Z)/18:2(9Z,12Z)/20:3(5Z,8Z,11Z)); Water

Pathway: De Novo Triacylglycerol Biosynthesis TG(18:1(9Z)/18:2(9Z,12Z)/20:3(5Z,8Z,11Z)) (SMP0075155, PW076171)